One subsystem of KBase model GCF_000525675.1, a genome-scale metabolic model of Bdellovibrio bacteriovorus W: 9 reactions and 6 genes.
The model file names no subsystems; reactions are grouped by the subsystem or pathway that their identifiers have in BiGG, VMH, KEGG or MetaCyc, so a group may be only a fragment of its pathway.

reaction | equation | compartment | EC | gene rule | PMID
(R)-Mevalonate:NADP+ oxidoreductase (CoA acylating) | 2 NADPH + 2 H+ + HMG-CoA => 2 NADP + CoA + Mevalonic acid | cytosol | 1.1.1.34 | - | -
ATP:(R)-mevalonate 5-phosphotransferase | ATP + Mevalonic acid <=> ADP + H+ + 5-phosphomevalonate | cytosol | 2.7.1.36 | BDW_RS05610 | -
ATP:(R)-5-phosphomevalonate phosphotransferase | ATP + H+ + 5-phosphomevalonate => ADP + 5-diphosphomevalonate | cytosol | 2.7.4.2 | - | -
ATP:(R)-5-diphosphomevalonate carboxy-lyase (adding ATP; isopentenyl-diphosphate-forming) | ATP + 5-diphosphomevalonate => ADP + Phosphate + CO2 + Isopentenyldiphosphate | cytosol | 4.1.1.33 | BDW_RS05605 | -
trans,trans-Farnesyl-diphosphate:isopentenyl-diphosphate farnesyltranstransferase | Isopentenyldiphosphate + Farnesyldiphosphate => PPi + H+ + Geranylgeranyl diphosphate | cytosol | 2.5.1.29 | BDW_RS01930 | -
Isopentenyl-diphosphate delta3-delta2-isomerase | Isopentenyldiphosphate <=> DMAPP | cytosol | 5.3.3.2 | BDW_RS05590 | -
Dimethylallyl-diphosphate:isopentenyl-diphosphate | Isopentenyldiphosphate + DMAPP => PPi + H+ + Geranyldiphosphate | cytosol | 2.5.1.1 | BDW_RS00725 and BDW_RS01930 | -
Geranyl-diphosphate:isopentenyl-diphosphate geranyltrans-transferase | Isopentenyldiphosphate + Geranyldiphosphate => PPi + H+ + Farnesyldiphosphate | cytosol | 2.5.1.10 | BDW_RS00725 and BDW_RS01930 | -
Undecaprenyl diphosphate synthase | 8 Isopentenyldiphosphate + Farnesyldiphosphate <=> 8 PPi + 8 H+ + Bactoprenyl diphosphate | cytosol | 2.5.1.31 | BDW_RS13585 | -

Genes: BDW_RS01930, BDW_RS05590, BDW_RS05605, BDW_RS05610, BDW_RS00725, BDW_RS13585

Subsystem: Terpenoid backbone biosynthesis